SRR9275342.asm1 (Gibbons-Lab/2021_microbiome_course_data): Anaplerotic Reactions
Organism: an organism or community that the file does not name
4 reactions and 4 genes.
The model file names no subsystems; reactions are grouped by the subsystem or pathway that their identifiers have in BiGG, VMH, KEGG or MetaCyc, so a group may be only a fragment of its pathway.

reaction | equation | compartment | EC | gene rule | PMID
Malic enzyme (NADP) | L-Malate + Nicotinamide adenine dinucleotide phosphate -> CO2 + Nicotinamide adenine dinucleotide phosphate - reduced + Pyruvate | cytosol | 1.1.1.40 | k141_30_711 | -
Inorganic diphosphatase | H2O + Diphosphate -> H+ + 2 Phosphate | cytosol | 3.6.1.1 | k141_30_670 or k141_33_58 | -
Inorganic triphosphatase | H2O + Inorganic triphosphate -> H+ + Phosphate + Diphosphate | cytosol | 3.6.1.25 | k141_30_670 | -
Phosphoenolpyruvate carboxylase | CO2 + H2O + Phosphoenolpyruvate -> H+ + Oxaloacetate + Phosphate | cytosol | 4.1.1.31 | k141_30_33 | -

Genes: k141_30_711, k141_30_670, k141_33_58, k141_30_33